# Citrate cycle (TCA cycle) - Polynucleobacter sp. TUM22923
KEGG pathway polt00020
Organism: Polynucleobacter sp. TUM22923 (Prokaryotes > Bacteria > Betaproteobacteria > Polynucleobacter)
Projected from a reference pathway through KEGG orthologs, so not all of it need apply to this organism.
Only part of this genome's gene assignments is listed here.
Class: Metabolism > Carbohydrate metabolism

[Citrate cycle, second carbon oxidation, 2-oxoglutarate => oxaloacetate (module M00011, complete in this genome)]
1. 2-Oxoglutarate + Enzyme N6-(lipoyl)lysine => [Dihydrolipoyllysine-residue succinyltransferase] S-succinyldihydrolipoyllysine. 2-Oxoglutarate + Thiamin diphosphate <=> 3-Carboxy-1-hydroxypropyl-ThPP + CO2 (R00621, EC 1.2.4.2). Catalysed by 2-oxoglutarate dehydrogenase E1 component: sucA (TUM22923_07390). Then: 3-Carboxy-1-hydroxypropyl-ThPP + Enzyme N6-(lipoyl)lysine <=> [Dihydrolipoyllysine-residue succinyltransferase] S-succinyldihydrolipoyllysine + Thiamin diphosphate (R03316, EC 1.2.4.2). Catalysed by 2-oxoglutarate dehydrogenase E1 component: sucA. Alternatively: 2-Oxoglutarate + Enzyme N6-(lipoyl)lysine <=> [Dihydrolipoyllysine-residue succinyltransferase] S-succinyldihydrolipoyllysine + CO2 (R01700, EC 1.2.4.2). Catalysed by 2-oxoglutarate dehydrogenase E1 component: sucA.
2. [Dihydrolipoyllysine-residue succinyltransferase] S-succinyldihydrolipoyllysine <=> Succinyl-CoA + Enzyme N6-(dihydrolipoyl)lysine. Succinyl-CoA + Enzyme N6-(dihydrolipoyl)lysine <=> CoA + [Dihydrolipoyllysine-residue succinyltransferase] S-succinyldihydrolipoyllysine (R02570, EC 2.3.1.61). Catalysed by 2-oxoglutarate dehydrogenase E2 component (dihydrolipoamide succinyltransferase): sucB (TUM22923_07400).
3. Enzyme N6-(dihydrolipoyl)lysine <=> Enzyme N6-(lipoyl)lysine. Enzyme N6-(dihydrolipoyl)lysine + NAD+ <=> Enzyme N6-(lipoyl)lysine + NADH + H+ (R07618, EC 1.8.1.4). Catalysed by dihydrolipoyl dehydrogenase: odhL (TUM22923_07410), lpdA (TUM22923_09210).
4. Succinyl-CoA <=> Succinate. ATP + Succinate + CoA <=> ADP + Orthophosphate + Succinyl-CoA (R00405, EC 6.2.1.5). Catalysed by succinyl-CoA synthetase alpha subunit: sucD (TUM22923_15730); succinyl-CoA synthetase beta subunit: sucC (TUM22923_15740).
5. Succinate <=> Fumarate. Quinone + Succinate <=> Hydroquinone + Fumarate (R02164, EC 1.3.5.1). Catalysed by succinate dehydrogenase flavoprotein subunit: sdhA_1 (TUM22923_08970); succinate dehydrogenase iron-sulfur subunit: sdhB-1 (TUM22923_08960); succinate dehydrogenase cytochrome b subunit: sdhC (TUM22923_08990); succinate dehydrogenase membrane anchor subunit: sdhD (TUM22923_08980); succinate dehydrogenase flavoprotein subunit: sdhA_2 (TUM22923_11610); succinate dehydrogenase iron-sulfur subunit: frdB (TUM22923_11660); succinate dehydrogenase subunit C: TUM22923_11650.
6. Fumarate <=> (S)-Malate. Reaction R01082.
7. (S)-Malate <=> Oxaloacetate. (S)-Malate + NAD+ <=> Oxaloacetate + NADH + H+ (R00342, EC 1.1.1.37). Catalysed by malate dehydrogenase: mdH (TUM22923_09010).

[Citrate cycle, first carbon oxidation, oxaloacetate => 2-oxoglutarate (module M00010, complete in this genome)]
1. Oxaloacetate + Acetyl-CoA <=> Citrate. Citrate + CoA <=> Acetyl-CoA + H2O + Oxaloacetate (R00351, EC 2.3.3.1). Catalysed by citrate synthase: gltA (TUM22923_08940).
2. Citrate <=> Isocitrate. Citrate <=> cis-Aconitate + H2O (R01325, EC 4.2.1.3). Catalysed by aconitate hydratase 2 / 2-methylisocitrate dehydratase: acnB (TUM22923_08250). Then: Isocitrate <=> cis-Aconitate + H2O (R01900, EC 4.2.1.3). Catalysed by aconitate hydratase 2 / 2-methylisocitrate dehydratase: acnB. Alternatively: Citrate <=> Isocitrate (R01324, EC 4.2.1.3). Catalysed by aconitate hydratase 2 / 2-methylisocitrate dehydratase: acnB.
3. Isocitrate => 2-Oxoglutarate. Isocitrate + NADP+ <=> Oxalosuccinate + NADPH + H+ (R01899, EC 1.1.1.42). Catalysed by isocitrate dehydrogenase: icd2 (TUM22923_03310). Then: Oxalosuccinate <=> 2-Oxoglutarate + CO2 (R00268, EC 1.1.1.42). Catalysed by isocitrate dehydrogenase: icd2. Alternatively: Isocitrate + NADP+ <=> 2-Oxoglutarate + CO2 + NADPH + H+ (R00267, EC 1.1.1.42). Catalysed by isocitrate dehydrogenase: icd2.

[Pyruvate oxidation, pyruvate => acetyl-CoA (module M00307, complete in this genome)]
1. Pyruvate + Thiamin diphosphate => 2-(alpha-Hydroxyethyl)thiamine diphosphate. Pyruvate + Thiamin diphosphate <=> 2-(alpha-Hydroxyethyl)thiamine diphosphate + CO2 (R00014, EC 1.2.4.1). Catalysed by pyruvate dehydrogenase E1 component: pdhA (TUM22923_09230).
2. 2-(alpha-Hydroxyethyl)thiamine diphosphate + Enzyme N6-(lipoyl)lysine <=> [Dihydrolipoyllysine-residue acetyltransferase] S-acetyldihydrolipoyllysine + Thiamin diphosphate (R03270, EC 1.2.4.1). Catalysed by pyruvate dehydrogenase E1 component: pdhA.
3. [Dihydrolipoyllysine-residue acetyltransferase] S-acetyldihydrolipoyllysine <=> Acetyl-CoA + Enzyme N6-(dihydrolipoyl)lysine. Acetyl-CoA + Enzyme N6-(dihydrolipoyl)lysine <=> CoA + [Dihydrolipoyllysine-residue acetyltransferase] S-acetyldihydrolipoyllysine (R02569, EC 2.3.1.12). Catalysed by pyruvate dehydrogenase E2 component (dihydrolipoyllysine-residue acetyltransferase): pdhB (TUM22923_09220).
  Alternative to steps 1-3: Pyruvate => Acetyl-CoA. Pyruvate + CoA + NAD+ <=> Acetyl-CoA + CO2 + NADH + H+ (R00209, EC 1.2.1.104). Catalysed by pyruvate dehydrogenase E1 component: pdhA; dihydrolipoyl dehydrogenase: odhL, lpdA; pyruvate dehydrogenase E2 component (dihydrolipoyllysine-residue acetyltransferase): pdhB.
4. Enzyme N6-(dihydrolipoyl)lysine <=> Enzyme N6-(lipoyl)lysine. Reaction R07618 (odhL, lpdA), as in step 3 of module M00011.

[Further reactions]
  Oxaloacetate => Phosphoenolpyruvate. GTP + Oxaloacetate <=> GDP + Phosphoenolpyruvate + CO2 (R00431, EC 4.1.1.32). Catalysed by phosphoenolpyruvate carboxykinase (GTP): pckG (TUM22923_18450).
  Oxaloacetate => Phosphoenolpyruvate. ITP + Oxaloacetate <=> IDP + Phosphoenolpyruvate + CO2 (R00726, EC 4.1.1.32). Catalysed by phosphoenolpyruvate carboxykinase (GTP): pckG.

[Modules complete in this genome]
  Citrate cycle, first carbon oxidation, oxaloacetate => 2-oxoglutarate (M00010)
  Citrate cycle, second carbon oxidation, 2-oxoglutarate => oxaloacetate (M00011)
  Gluconeogenesis, oxaloacetate => fructose-6P (M00003)
  Pyruvate oxidation, pyruvate => acetyl-CoA (M00307)
